KBase model GCF_000785495.1: Methane metabolism
Organism: Pimelobacter simplex
3 reactions and 3 genes.
The model file names no subsystems; reactions are grouped by the subsystem or pathway that their identifiers have in BiGG, VMH, KEGG or MetaCyc, so a group may be only a fragment of its pathway.

reaction | equation | compartment | EC | gene rule | PMID
ATP:D-fructose-6-phosphate 1-phosphotransferase | ATP + D-fructose-6-phosphate <=> ADP + H+ + D-fructose-1,6-bisphosphate | cytosol | 2.7.1.11 | KR76_RS11175 | -
D-Fructose-1,6-bisphosphate 1-phosphohydrolase | H2O + D-fructose-1,6-bisphosphate => Phosphate + D-fructose-6-phosphate | cytosol | 3.1.3.11 | glpX | -
D-fructose-1,6-bisphosphate D-glyceraldehyde-3-phosphate-lyase (glycerone-phosphate-forming) | D-fructose-1,6-bisphosphate <=> Glycerone-phosphate + Glyceraldehyde3-phosphate | cytosol | 4.1.2.13 | fbaA | -